Path2Models BMID000000142387: Glycerophospholipid metabolism
Organism: Spirochaeta africana (strain ATCC 700263 / DSM 8902 / Z-7692)
11 reactions and 12 genes.
The model assigns no subsystems; reactions are grouped by the KEGG pathway of their KEGG reaction, so a group may be only a fragment of its pathway. Arrows are two-way because the pipeline did not curate directions.

1. sn-Glycero-3-phosphoethanolamine glycerophosphohydrolase (MNXR2803_i), EC 3.1.4.2, 3.1.4.46
   H2O + sn-glycero-3-phosphoethanolamine zwitterion ⇌ H(+) + ethanolamine + sn-glycerol 3-phosphate(2-)  (intracellular)
   Genes: Spiaf_2511 or Spiaf_2690 or Spiaf_2740

2. acyl-CoA:sn-glycerol-3-phosphate 1-O-acyltransferase (MNXR6027_i), EC 2.3.1.15
   CoA + 1-acyl-sn-glycerol 3-phosphate ⇌ acyl-CoA + sn-glycerol 3-phosphate(2-)  (intracellular)
   Genes: Spiaf_0673

3. acyl-CoA:1-acyl-sn-glycerol-3-phosphate 2-O-acyltransferase (MNXR7806_i), EC 2.3.1.51
   a 1,2-diacylglycerol-3-phosphate + CoA ⇌ 1-acyl-sn-glycerol 3-phosphate + acyl-CoA  (intracellular)
   Genes: Spiaf_1047 or Spiaf_2505

4. sn-Glycerol-3-phosphate:NAD+ 2-oxidoreductase (MNXR2438_i), EC 1.1.1.261, 1.1.1.8, 1.1.1.94
   H(+) + NADH(2-) + glycerone phosphate ⇌ sn-glycerol 3-phosphate(2-) + NAD(+)  (intracellular)
   Genes: Spiaf_0333

5. sn-Glycerol-3-phosphate:NADP+ 2-oxidoreductase (MNXR2439_i), EC 1.1.1.261, 1.1.1.94
   H(+) + NADPH + glycerone phosphate ⇌ NADP(+) + sn-glycerol 3-phosphate(2-)  (intracellular)
   Genes: Spiaf_0333

6. sn-Glycerol-3-phosphate:(acceptor) 2-oxidoreductase (MNXR55514_i), EC 1.1.5.3, 1.1.99.5
   H(+) + sn-glycerol 3-phosphate(2-) + FAD ⇌ H(+) + FADH2 + glycerone phosphate  (intracellular)
   Genes: Spiaf_0324 or Spiaf_1065

7. sn-Glycero-3-phosphocholine glycerophosphohydrolase (MNXR2802_i), EC 3.1.4.2, 3.1.4.46
   H2O + L-alpha-glycerophosphocholine ⇌ H(+) + sn-glycerol 3-phosphate(2-) + choline  (intracellular)
   Genes: Spiaf_2511 or Spiaf_2690 or Spiaf_2740

8. CDP-diacylglycerol:sn-glycerol-3-phosphate 3-phosphatidyltransferase (MNXR1099_i), EC 2.7.8.5
   H(+) + CMP + 3-(3-sn-phosphatidyl)-sn-glycerol 1-phosphate ⇌ a CDP-diacylglycerol + sn-glycerol 3-phosphate(2-)  (intracellular)
   Genes: Spiaf_2598

9. CTP:phosphatidate cytidyltransferase (MNXR5890_i), EC 2.7.7.41
   H(+) + diphosphate(3-) + a CDP-diacylglycerol ⇌ H(+) + a 1,2-diacylglycerol-3-phosphate + CTP(3-)  (intracellular)
   Genes: Spiaf_1990

10. CDP-diacylglycerol:phosphatidylglycerol 3-phosphatidyltransferase (MNXR59314_i), EC 2.7.8.-, 2.7.8.5
   H(+) + CMP + a cardiolipin ⇌ a CDP-diacylglycerol + sn-glycerol 3-phosphate(2-)  (intracellular)
   Genes: Spiaf_1296

11. R07390 (MNXR56282_i), EC 2.7.8.-
   alditol + a cardiolipin ⇌ 2 sn-glycerol 3-phosphate(2-)  (intracellular)
   Genes: Spiaf_1296